One subsystem of EMBL GEMs Pseudomonas putida KT2440, a genome-scale metabolic model of Pseudomonas putida KT2440: 36 reactions and 13 genes.
The model file names no subsystems; reactions are grouped by the subsystem or pathway that their identifiers have in BiGG, VMH, KEGG or MetaCyc, so a group may be only a fragment of its pathway.

1. 3,4DHBZt2
   3,4-Dihydroxybenzoate [extracellular space] ⇌ 3,4-Dihydroxybenzoate [periplasm]
   Genes: NP_743541.1

2. DHCINM transport via diffusion  extracellular to periplasm
   3,4-Dihydroxy-trans-cinnamate [extracellular space] ⇌ 3,4-Dihydroxy-trans-cinnamate [periplasm]

3. 3-methylbutanoic acid transport via diffusion (extracellular to periplasm)
   3-Methylbutanoic acid [extracellular space] ⇌ 3-Methylbutanoic acid [periplasm]
   Genes: NP_743282.1 or NP_746315.1

4. 3OXOADPt LPAREN ex RPAREN
   3-Oxoadipate [extracellular space] ⇌ 3-Oxoadipate [periplasm]

5. 4-Hydroxybenzoate transport (extracellular)
   4-Hydroxybenzoate [extracellular space] ⇌ 4-Hydroxybenzoate [periplasm]
   Genes: NP_743282.1 or NP_746315.1

6. Adenosine transport via diffusion (extracellular to periplasm)
   Adenosine [extracellular space] ⇌ Adenosine [periplasm]
   Genes: NP_746407.1 or NP_746409.1

7. Arsenate transporter (extracellular to periplasm)
   Arsenate [extracellular space] ⇌ Arsenate [periplasm]
   Genes: NP_743282.1 or NP_746315.1

8. Butanol transport via diffusion (extracellular to periplasm)
   Butanol [extracellular space] ⇌ Butanol [periplasm]
   Genes: NP_743282.1 or NP_746315.1

9. Benzaldehyde transport via diffusion (Extra-organism to periplasm)
   Benzaldehyde [periplasm] ⇌ Benzaldehyde [extracellular space]
   Genes: NP_743282.1 or NP_746315.1

10. Benzoate transport via diffusion (extracellular to periplasm)
   Benzoate [extracellular space] ⇌ Benzoate [periplasm]
   Genes: NP_743282.1 or NP_745312.1 or NP_746315.1

11. CHOLS LPAREN ex RPAREN
   Choline sulfate [extracellular space] ⇌ Choline sulfate [periplasm]
   Genes: NP_743811.1

12. Conyferyl alcohol transport via diffusion  extracellular to periplasm
   Coniferol [extracellular space] ⇌ Coniferol [periplasm]

13. Deoxyadenosine transport via diffusion (extracellular to periplasm)
   Deoxyadenosine [extracellular space] ⇌ Deoxyadenosine [periplasm]
   Genes: NP_746407.1 or NP_746409.1

14. Deoxycytidine transport via diffusion (extracellular to periplasm)
   Deoxycytidine [extracellular space] ⇌ Deoxycytidine [periplasm]
   Genes: NP_746407.1 or NP_746409.1

15. Fatty acid (dodecanoate) transport via facilitated irreversible diffusion (extracellular to periplasm)
   Dodecanoate (n-C12:0) [extracellular space] → Dodecanoate (n-C12:0) [periplasm]
   Genes: NP_743846.1

16. Fe-enterobactin transport via ton system (extracellular)
   Fe-enterobactin [extracellular space] + H+ [periplasm] → H+ [cytosol] + Fe-enterobactin [periplasm]

17. Guanine transport via diffusion (extracellular to periplasm)
   Guanine [extracellular space] ⇌ Guanine [periplasm]
   Genes: NP_743282.1 or NP_746315.1 or NP_746407.1 or NP_746409.1

18. Hexadecanoate transport via facilitated irreversible diffusion (extracellular to periplasm)
   Hexadecanoate (n-C16:0) [extracellular space] → Hexadecanoate (n-C16:0) [periplasm]
   Genes: NP_743846.1

19. Hexadecenoate transport via facilitated irreversible diffusion (extracellular to periplasm)
   Hexadecenoate (n-C16:1) [extracellular space] → Hexadecenoate (n-C16:1) [periplasm]
   Genes: NP_743846.1

20. Inosine transport via diffusion (extracellular to periplasm)
   Inosine [extracellular space] ⇌ Inosine [periplasm]
   Genes: NP_746407.1 or NP_746409.1

21. Octadecanoate transport via facilitated irreversible diffusion (extracellular to periplasm)
   Octadecanoate (n-C18:0) [extracellular space] → Octadecanoate (n-C18:0) [periplasm]
   Genes: NP_743846.1

22. Octadecenoate (n-C18:1) transport via facilitated irreversible diffusion (extracellular to periplasm)
   Octadecenoate (n-C18:1) [extracellular space] → Octadecenoate (n-C18:1) [periplasm]
   Genes: NP_743846.1

23. Oxalate:Formate antiporter (extracellular to periplasm)
   Oxalate [extracellular space] ⇌ Oxalate [periplasm]
   Genes: NP_743282.1 or NP_746315.1

24. Propanol transport via diffusion (extracellular to periplasm)
   1-Propanol [extracellular space] ⇌ 1-Propanol [periplasm]
   Genes: NP_743282.1 or NP_746315.1

25. Salmochelin S4 Fe III transport via ton system extracellular
   H+ [periplasm] + Salmochelin-S4-Fe-III [extracellular space] → H+ [cytosol] + Salmochelin-S4-Fe-III [periplasm]

26. T4HCINNM transport via diffusion  extracellular to periplasm
   Trans 4 Hydroxycinnamate [extracellular space] ⇌ Trans 4 Hydroxycinnamate [periplasm]

27. Toluene  outer membrane porin transport
   Toluene [extracellular space] ⇌ Toluene [periplasm]
   Genes: NP_743282.1 or NP_746315.1

28. Tetradecanoate transport via facilitated irreversible diffusion (extracellular to periplasm)
   Tetradecanoate (n-C14:0) [extracellular space] → Tetradecanoate (n-C14:0) [periplasm]
   Genes: NP_743846.1

29. Tetradecenoate transport via facilitated irreversible diffusion (extracellular to periplasm)
   Tetradecenoate (n-C14:1) [extracellular space] → Tetradecenoate (n-C14:1) [periplasm]
   Genes: NP_743846.1

30. Uridine transport via diffusion (extracellular to periplasm)
   Uridine [extracellular space] ⇌ Uridine [periplasm]
   Genes: NP_746407.1 or NP_746409.1

31. Vanillin transport via diffusion  extracellular to periplasm
   Vanillin [extracellular space] ⇌ Vanillin [periplasm]

32. Vanillate transport via diffusion  extracellular to periplasm
   Vanillate [extracellular space] ⇌ Vanillate [periplasm]

33. Novobiocin transport via diffusion (extracellular to periplasm)
   Novobiocin [extracellular space] ⇌ Novobiocin [periplasm]
   Genes: none (spontaneous)

34. Novobiocin transport via TolC system
   H+ [periplasm] + Novobiocin [periplasm] → H+ [cytosol] + Novobiocin [extracellular space]
   Genes: (NP_743544.1 and NP_743545.1 and NP_747026.1) or (NP_743545.1 and NP_744703.1 and NP_745594.1) or (NP_743545.1 and NP_745594.1 and NP_747026.1)

35. Rifampin transport via diffusion (extracellular to periplasm)
   Rifampin [extracellular space] ⇌ Rifampin [periplasm]
   Genes: none (spontaneous)

36. Rifampin transport via TolC system
   H+ [periplasm] + Rifampin [periplasm] → H+ [cytosol] + Rifampin [extracellular space]
   Genes: (NP_743544.1 and NP_743545.1 and NP_747026.1) or (NP_743545.1 and NP_744703.1 and NP_745594.1) or (NP_743545.1 and NP_745594.1 and NP_747026.1)

Genes: NP_743541.1, NP_743282.1, NP_746315.1, NP_746407.1, NP_746409.1, NP_745312.1, NP_743811.1, NP_743846.1, NP_743544.1, NP_743545.1, NP_747026.1, NP_744703.1, NP_745594.1

Subsystem: Transport, Outer Membrane